Nostoc-punctiforme (paromita98/RECONSTRUCTION-OF-GENOME-SCALE-METABOLIC-MODEL): fatty acid beta-oxidation II (peroxisome)
Organism: Nostoc punctiforme
60 reactions and 1 gene.

1. Succinyl-CoA:acetyl-CoA C-acyltransferase, EC 2.3.1.16
   CoA + 3-Oxoadipyl-CoA => Acetyl-CoA + Succinyl-CoA  (cytosol)
   KEGG R00829; MetaNetX MNXR94967

2. acetyl-CoA:propanoyl-CoA 2-C-acetyltransferase, EC 2.3.1.16
   Acetyl-CoA + Propionyl-CoA <=> CoA + 2-Methylacetoacetyl-CoA  (cytosol)
   KEGG R00927; MetaNetX MNXR95195

3. butanoyl-CoA:acetyl-CoA C-butanoyltransferase, EC 2.3.1.16
   Acetyl-CoA + Butyryl-CoA <=> CoA + 3-Oxohexanoyl-CoA  (cytosol)
   KEGG R01177; MetaNetX MNXR95196

4. (S)-Hydroxyhexanoyl-CoA:NAD+ oxidoreductase, EC 1.1.1.35
   NAD + (S)-Hydroxyhexanoyl-CoA <=> H+ + NADH + 3-Oxohexanoyl-CoA  (cytosol)
   Genes: NC_010628_1_4313348_4312551
   KEGG R04748; MetaNetX MNXR100543

5. Octanoyl-CoA:acetyl-CoA C-acyltransferase, EC 2.3.1.16
   Acetyl-CoA + Octanoyl-CoA <=> CoA + 3-Oxodecanoyl-CoA  (cytosol)
   KEGG R03778; MetaNetX MNXR95198

6. (S)-Hydroxydecanoyl-CoA:NAD+ oxidoreductase, EC 1.1.1.35
   NAD + (S)-Hydroxydecanoyl-CoA <=> H+ + NADH + 3-Oxodecanoyl-CoA  (cytosol)
   Genes: NC_010628_1_4313348_4312551
   KEGG R04743; MetaNetX MNXR100545

7. myristoyl-CoA:acetylCoA C-myristoyltransferase, EC 2.3.1.16
   Acetyl-CoA + Myristoyl-CoA <=> CoA + 3-Oxopalmitoyl-CoA  (cytosol)
   KEGG R03991; MetaNetX MNXR95203

8. (S)-3-Hydroxyhexadecanoyl-CoA:NAD+ oxidoreductase, EC 1.1.1.35
   NAD + (S)-3-Hydroxyhexadecanoyl-CoA <=> H+ + NADH + 3-Oxopalmitoyl-CoA  (cytosol)
   Genes: NC_010628_1_4313348_4312551
   KEGG R04737; MetaNetX MNXR100548

9. Decanoyl-CoA:acetyl-CoA C-acyltransferase, EC 2.3.1.16
   Acetyl-CoA + Decanoyl-CoA <=> CoA + 3-Oxododecanoyl-CoA  (cytosol)
   KEGG R04742; MetaNetX MNXR95200

10. (S)-3-Hydroxydodecanoyl-CoA:NAD+ oxidoreductase, EC 1.1.1.35
   NAD + (S)-3-Hydroxydodecanoyl-CoA <=> H+ + NADH + 3-Oxododecanoyl-CoA  (cytosol)
   Genes: NC_010628_1_4313348_4312551
   KEGG R04741; MetaNetX MNXR100546

11. Hexanoyl-CoA:acetyl-CoA C-acyltransferase, EC 2.3.1.16
   Acetyl-CoA + Hexanoyl-CoA <=> CoA + 3-Oxooctanoyl-CoA  (cytosol)
   KEGG R04747; MetaNetX MNXR109092

12. (S)-Hydroxyoctanoyl-CoA:NAD+ oxidoreductase, EC 1.1.1.35
   NAD + (S)-Hydroxyoctanoyl-CoA <=> H+ + NADH + 3-Oxooctanoyl-CoA  (cytosol)
   Genes: NC_010628_1_4313348_4312551
   KEGG R04745; MetaNetX MNXR100544

13. rxn03796, EC 2.3.1.16
   CoA + Benzoyl acetyl-CoA <=> H+ + Acetyl-CoA + Benzoyl-CoA  (cytosol)
   KEGG R05506; MetaNetX MNXR109642

14. Acyl-CoA:acetyl-CoA C-acyltransferase, EC 2.3.1.16
   Acetyl-CoA + Acyl-CoA <=> CoA + 3-Oxoacyl-CoA  (cytosol)
   KEGG R00391; MetaNetX MNXR100928

15. (3S)-3-Hydroxyacyl-CoA:NAD+ oxidoreductase, EC 1.1.1.35
   NAD + (S)-3-Hydroxyacyl-CoA <=> H+ + NADH + 3-Oxoacyl-CoA  (cytosol)
   Genes: NC_010628_1_4313348_4312551
   KEGG R01778; MetaNetX MNXR100551

16. Lauroyl-CoA:acetyl-CoA C-acyltransferase, EC 2.3.1.16
   Acetyl-CoA + Lauroyl-CoA <=> CoA + 3-Oxotetradecanoyl-CoA  (cytosol)
   KEGG R03858; MetaNetX MNXR95201

17. (S)-3-Hydroxytetradecanoyl-CoA:NAD+ oxidoreductase, EC 1.1.1.35
   H+ + NADH + 3-Oxotetradecanoyl-CoA => NAD + (S)-3-Hydroxytetradecanoyl-CoA  (cytosol)
   Genes: NC_010628_1_4313348_4312551
   KEGG R04739; MetaNetX MNXR100547

18. (S)-3-Hydroxytetradecanoyl-CoA hydro-lyase, EC 4.2.1.17
   (S)-3-Hydroxytetradecanoyl-CoA <=> H2O + (2E)-Tetradecenoyl-CoA  (cytosol)
   KEGG R04740; MetaNetX MNXR97891

19. rxn07681, EC 2.3.1.16
   Acetyl-CoA + OPC6-CoA <=> CoA + 3-Oxo-OPC8-CoA  (cytosol)
   KEGG R07891; MetaNetX MNXR111474

20. rxn07680, EC 1.1.1.35
   NAD + 3-Hydroxy-OPC8-CoA <=> H+ + NADH + 3-Oxo-OPC8-CoA  (cytosol)
   Genes: NC_010628_1_4313348_4312551
   KEGG R07890; MetaNetX MNXR111473

21. rxn07685, EC 2.3.1.16
   Acetyl-CoA + OPC4-CoA <=> CoA + 3-Oxo-OPC6-CoA  (cytosol)
   KEGG R07895; MetaNetX MNXR111478

22. rxn07684, EC 1.1.1.35
   NAD + 3-Hydroxy-OPC6-CoA <=> H+ + NADH + 3-Oxo-OPC6-CoA  (cytosol)
   Genes: NC_010628_1_4313348_4312551
   KEGG R07894; MetaNetX MNXR111477

23. rxn07689, EC 2.3.1.16
   Acetyl-CoA + (+)-7-Isojasmonic acid CoA <=> CoA + 3-Oxo-OPC4-CoA  (cytosol)
   KEGG R07899; MetaNetX MNXR111482

24. rxn07688, EC 1.1.1.35
   NAD + 3-Hydroxy-OPC4-CoA <=> H+ + NADH + 3-Oxo-OPC4-CoA  (cytosol)
   Genes: NC_010628_1_4313348_4312551
   KEGG R07898; MetaNetX MNXR111481

25. rxn07727, EC 2.3.1.16
   Acetyl-CoA + (4Z,7Z,10Z,13Z,16Z,19Z)-Docosahexaenoyl-CoA <=> CoA + (6Z,9Z,12Z,15Z,18Z,21Z)-3-Oxotetracosahexa-6,9,12,15,18,21-enoyl-CoA  (cytosol)
   KEGG R07937; MetaNetX MNXR111520

26. rxn07743, EC 2.3.1.16
   Acetyl-CoA + (4Z,7Z,10Z,13Z,16Z)-Docosapentaenoyl-CoA <=> CoA + (6Z,9Z,12Z,15Z,18Z)-3-Oxotetracosapenta-6,9,12,15,18-enoyl-CoA  (cytosol)
   KEGG R07953; MetaNetX MNXR111536

27. 7-methyl-3-oxo-6-octenoyl-CoA:acetyl-CoA C-acyltransferase, EC 2.3.1.16
   CoA + 7-Methyl-3-oxo-6-octenoyl-CoA <=> Acetyl-CoA + 5-Methylhex-4-enoyl-CoA  (cytosol)
   KEGG R08091; MetaNetX MNXR111670

28. 3-methylcrotonyl-CoA:acetyl-CoA C-acyltransferase, EC 2.3.1.16
   CoA + 5-Methyl-3-oxo-4-hexenoyl-CoA <=> H+ + Acetyl-CoA + Dimethylacryloyl-CoA  (cytosol)
   KEGG R08095; MetaNetX MNXR111674

29. 3-Hydroxyisopentyl-CoA hydro-lyase, EC 4.2.1.17
   3-Hydroxyisovaleryl-CoA <=> H2O + H+ + Dimethylacryloyl-CoA  (cytosol)
   KEGG R04137; MetaNetX MNXR97882

30. (S)-3-Hydroxybutanoyl-CoA:NAD+ oxidoreductase, EC 1.1.1.35
   NAD + (S)-3-Hydroxybutyryl-CoA <=> H+ + NADH + Acetoacetyl-CoA  (cytosol)
   Genes: NC_010628_1_4313348_4312551
   KEGG R01975; MetaNetX MNXR100541

31. 3-Hydroxypropionyl-CoA hydro-lyase, EC 4.2.1.116
   3-Hydroxypropanoyl-CoA <=> H2O + Acrylyl-CoA  (cytosol)
   KEGG R03045; MetaNetX MNXR100691

32. (S)-3-Hydroxydodecanoyl-CoA hydro-lyase, EC 4.2.1.17
   (S)-3-Hydroxydodecanoyl-CoA <=> H2O + (2E)-Dodecenoyl-CoA  (cytosol)
   KEGG R04170; MetaNetX MNXR97890

33. (2S,3S)-3-Hydroxy-2-methylbutanoyl-CoA hydro-liase, EC 4.2.1.17
   2-methyl-3-hydroxy-butyryl-CoA <=> H2O + Tiglyl-CoA  (cytosol)
   KEGG R04204; MetaNetX MNXR97894

34. Enoyl-CoA-hydratase-1, EC 4.2.1.17
   H2O + H+ + Tiglyl-CoA <=> 3-Hydroxy-2-methyl-butyryl-CoA  (cytosol)

35. (S)-3-Hydroxyisobutyryl-CoA hydro-lyase, EC 4.2.1.17
   H2O + Methacrylyl-CoA <=> (S)-3-Hydroxyisobutyryl-CoA  (cytosol)
   MetaNetX MNXR97885

36. (S)-3-Hydroxyhexadecanoyl-CoA hydro-lyase, EC 4.2.1.17
   (S)-3-Hydroxyhexadecanoyl-CoA <=> H2O + (2E)-Hexadecenoyl-CoA  (cytosol)
   KEGG R04738; MetaNetX MNXR97892

37. (S)-Hydroxydecanoyl-CoA hydro-lyase, EC 4.2.1.17
   (S)-Hydroxydecanoyl-CoA <=> H2O + (2E)-Decenoyl-CoA  (cytosol)
   KEGG R04744; MetaNetX MNXR97889

38. (S)-Hydroxyoctanoyl-CoA hydro-lyase, EC 4.2.1.17
   (S)-Hydroxyoctanoyl-CoA <=> H2O + (2E)-Octenoyl-CoA  (cytosol)
   KEGG R04746; MetaNetX MNXR97888

39. (S)-Hydroxyhexanoyl-CoA hydro-lyase, EC 4.2.1.17
   (S)-Hydroxyhexanoyl-CoA <=> H2O + (2E)-Hexenoyl-CoA  (cytosol)
   KEGG R04749; MetaNetX MNXR97886

40. 3alpha,7alpha,24-trihydroxy-5beta-cholestanoyl-CoA:NAD+ oxidoreductase, EC 1.1.1.35
   NAD + 3alpha,7alpha,24-Trihydroxy-5beta-cholestanoyl-CoA <=> H+ + NADH + 3alpha,7alpha-Dihydroxy-5beta-24-oxocholestanoyl-CoA  (cytosol)
   Genes: NC_010628_1_4313348_4312551
   KEGG R04810; MetaNetX MNXR109134

41. acetyl-CoA C-acyltransferase, putative / 3-ketoacyl-CoA thiolase, putative, EC 2.3.1.16
   CoA + 3alpha,7alpha-Dihydroxy-5beta-24-oxocholestanoyl-CoA => Propionyl-CoA + Chenodeoxyglycocholoyl-CoA  (cytosol)

42. 3alpha,7alpha,12alpha,24-tetrahydroxy-5beta-cholestanoyl-CoA:NAD+ oxidoreductase, EC 1.1.1.35
   NAD + 3alpha,7alpha,12alpha,24-Tetrahydroxy-5beta-cholestanoyl-CoA <=> H+ + NADH + 3alpha,7alpha,12alpha-Trihydroxy-5beta-24-oxocholestanoyl-CoA  (cytosol)
   Genes: NC_010628_1_4313348_4312551
   KEGG R04812; MetaNetX MNXR109136

43. 3alpha,7alpha,12alpha,24-tetrahydroxy-5beta-cholestanoyl-CoA:NAD+ oxidoreductase, EC 1.1.1.35
   NAD + (24R,25R)-3alpha,7alpha,12alpha,24-Tetrahydroxy-5beta-cholestan-26- oyl-CoA <=> H+ + NADH + 3alpha,7alpha,12alpha-Trihydroxy-5beta-24-oxocholestanoyl-CoA  (cytosol)
   Genes: NC_010628_1_4313348_4312551

44. (3S)-3-Hydroxyacyl-CoA:NAD+ oxidoreductase, EC 1.1.1.35
   NAD + (Hydroxymethylphenyl)succinyl-CoA <=> H+ + NADH + Benzoylsuccinyl-CoA  (cytosol)
   Genes: NC_010628_1_4313348_4312551
   KEGG R05575; MetaNetX MNXR109693

45. cis-2-Methyl-5-isopropylhexa-2,5-dienoyl-CoA hydro-lyase, EC 4.2.1.17
   H2O + cis-2-Methyl-5-isopropylhexa-2,5-dienoyl-CoA <=> 3-Hydroxy-2,6-dimethyl-5-methylene-heptanoyl-CoA  (cytosol)
   KEGG R06411; MetaNetX MNXR110228

46. trans-2-Methyl-5-isopropylhexa-2,5-dienoyl-CoA hydro-lyase, EC 4.2.1.17
   H2O + trans-2-Methyl-5-isopropylhexa-2,5-dienoyl-CoA <=> 3-Hydroxy-2,6-dimethyl-5-methylene-heptanoyl-CoA  (cytosol)
   KEGG R06412; MetaNetX MNXR110229

47. (S)-3-hydroxyacyl-CoA:NAD+ oxidoreductase, EC 1.1.1.35
   H+ + NADH + 3-Oxoadipyl-CoA => NAD + (3S)-3-Hydroxyadipyl-CoA  (cytosol)
   Genes: NC_010628_1_4313348_4312551
   KEGG R06941; MetaNetX MNXR100555

48. (3S)-3-hydroxyacyl-CoA hydro-lyase, EC 4.2.1.17
   H2O + 5-Carboxy-2-pentenoyl-CoA <=> H+ + (3S)-3-Hydroxyadipyl-CoA  (cytosol)
   MetaNetX MNXR110666

49. (3S)-3-Hydroxyacyl-CoA hydro-lyase, EC 4.2.1.17
   (S)-3-Hydroxyacyl-CoA <=> H2O + trans-2-Enoyl-CoA  (cytosol)
   KEGG R02685; MetaNetX MNXR107667

50. (3R)-3-Hydroxyacyl-CoA hydro-lyase, EC 4.2.1.17
   (R)-3-Hydroxyacyl-CoA <=> H2O + cis-2,3-Dehydroacyl-CoA  (cytosol)
   KEGG R03224; MetaNetX MNXR108030

51. rxn07679, EC 4.2.1.17
   3-Hydroxy-OPC8-CoA <=> H2O + trans-2-Enoyl-OPC8-CoA  (cytosol)
   KEGG R07889; MetaNetX MNXR111472

52. rxn07683, EC 4.2.1.17
   3-Hydroxy-OPC6-CoA <=> H2O + trans-2-Enoyl-OPC6-CoA  (cytosol)
   KEGG R07893; MetaNetX MNXR111476

53. rxn07687, EC 4.2.1.17
   3-Hydroxy-OPC4-CoA <=> H2O + trans-2-Enoyl-OPC4-CoA  (cytosol)
   KEGG R07897; MetaNetX MNXR111480

54. 3-hydroxy-5-methylhex-4-enoyl-CoA hydro-lyase, EC 4.2.1.17
   H2O + (2E)-5-Methylhexa-2,4-dienoyl-CoA <=> 3-Hydroxy-5-methylhex-4-enoyl-CoA  (cytosol)
   KEGG R08093; MetaNetX MNXR111672

55. 3-hydroxy-5-methylhex-4-enoyl-CoA:NAD+ oxidoreductase, EC 1.1.1.35
   NAD + 3-Hydroxy-5-methylhex-4-enoyl-CoA <=> H+ + NADH + 5-Methyl-3-oxo-4-hexenoyl-CoA  (cytosol)
   Genes: NC_010628_1_4313348_4312551
   KEGG R08094; MetaNetX MNXR111673

56. 3-hydroxyacyl-CoA dehydratase (3-hydroxyoctadecanoyl-CoA), EC 4.2.1.17
   (S)-3-Hydroxyoctadecanoyl-CoA <=> H2O + (2E)-Octadecenoyl-CoA  (cytosol)

57. 3-hydroxyacyl-CoA dehydrogenase (3-oxooctadecanoyl-CoA), EC 1.1.1.35
   NAD + (S)-3-Hydroxyoctadecanoyl-CoA => H+ + NADH + 3-Oxostearoyl-CoA  (cytosol)
   Genes: NC_010628_1_4313348_4312551

58. 3-ketoacyl-CoA thiolase, EC 2.3.1.16
   CoA + 3-Oxostearoyl-CoA => H+ + Acetyl-CoA + Palmitoyl-CoA  (cytosol)

59. Enoyl-CoA hydratase, EC 4.2.1.17
   H2O + H+ + Methacrylyl-CoA <=> 3-Hydroxyisobutyryl-CoA  (cytosol)

60. 3-Hydroxy-2-methylpropanoate:NAD+ oxidoreductase, EC 1.1.1.35
   NAD + (2R)-3-hydroxy-2-methylpropanoate <=> H+ + NADH + (2S)-2-methyl-3-oxopropanoate  (cytosol)
   Genes: NC_010628_1_4313348_4312551